# Nitrogen metabolism - Staphylococcus aureus subsp. aureus HO 5096 0412 (MRSA)
KEGG pathway sux00910
Organism: Staphylococcus aureus subsp. aureus HO 5096 0412 (MRSA) (Prokaryotes > Bacteria > Bacilli > Staphylococcus)
The steps and any description are KEGG's general ones. This genome's genes are matched to them by orthology.
Class: Metabolism > Energy metabolism

## Assimilatory nitrate reduction, nitrate => ammonia (module M00531, partly present)
Step 1: Nitrate <=> Nitrite. Nitrite + Acceptor + H2O <=> Nitrate + Reduced acceptor (R00798, EC 1.7.99.-). Catalysed by nitrate reductase / nitrite oxidoreductase, alpha subunit: narG (SAEMRSA15_22960); nitrate reductase / nitrite oxidoreductase, beta subunit: narH (SAEMRSA15_22950); nitrate reductase gamma subunit: narI (SAEMRSA15_22930).
Step 2: Nitrite => Ammonia. Ammonia + 3 NAD+ + 2 H2O <=> Nitrite + 3 NADH + 3 H+ (R00787, EC 1.7.1.4). Catalysed by nitrite reductase [NAD(P)H] small subunit: nasE (SAEMRSA15_22980); nitrite reductase [NAD(P)H] large subunit: nasD (SAEMRSA15_22990). Alternatively: Ammonia + 3 NADP+ + 2 H2O <=> Nitrite + 3 NADPH + 3 H+ (R00789, EC 1.7.1.4). Catalysed by nitrite reductase [NAD(P)H] small subunit: nasE; nitrite reductase [NAD(P)H] large subunit: nasD.

## Further reactions
  Nitric oxide => Nitrous oxide. 2 Nitric oxide + 2 Ferrocytochrome c + 2 H+ <=> Nitrous oxide + 2 Ferricytochrome c + H2O (R00294, EC 1.7.2.5). Catalysed by nitric oxide reductase subunit B: SAEMRSA15_02230.
  Nitrate => Nitrite. Nitrate + Hydroquinone <=> Nitrite + Quinone + H2O (R09497, EC 1.7.5.1). Catalysed by nitrate reductase / nitrite oxidoreductase, alpha subunit: narG; nitrate reductase / nitrite oxidoreductase, beta subunit: narH; nitrate reductase gamma subunit: narI.
  Carbamoyl phosphate => Carbamate. ATP + Carbamate <=> ADP + Carbamoyl phosphate (R01395, EC 2.7.2.2). Catalysed by carbamate kinase: SAEMRSA15_10010, arcC (SAEMRSA15_25370).
  Ammonia => L-Glutamine. ATP + L-Glutamate + Ammonia <=> ADP + Orthophosphate + L-Glutamine (R00253, EC 6.3.1.2). Catalysed by glutamine synthetase: glnA (SAEMRSA15_11430).
  L-Glutamate <=> Ammonia. L-Glutamate + NAD+ + H2O <=> 2-Oxoglutarate + Ammonia + NADH + H+ (R00243, EC 1.4.1.2). Catalysed by glutamate dehydrogenase: SAEMRSA15_07880.
  L-Glutamate <=> Ammonia. L-Glutamate + NADP+ + H2O <=> 2-Oxoglutarate + Ammonia + NADPH + H+ (R00248, EC 1.4.1.13). Catalysed by glutamate synthase (NADPH) large chain: gltA (SAEMRSA15_03970); glutamate synthase (NADPH) small chain: gltB (SAEMRSA15_03980).
  L-Glutamine => L-Glutamate. 2 L-Glutamate + NADP+ <=> L-Glutamine + 2-Oxoglutarate + NADPH + H+ (R00114, EC 1.4.1.13). Catalysed by glutamate synthase (NADPH) large chain: gltA; glutamate synthase (NADPH) small chain: gltB.
  2-Nitropropane => Nitrite. Ethylnitronate + Oxygen + Reduced FMN <=> Acetaldehyde + Nitrite + FMN + H2O (R00025, EC 1.13.12.16). Catalysed by nitronate monooxygenase: SAEMRSA15_07510.
